Thiamine metabolism in Sporocytophaga myxococcoides
Subsystem of 153721.0 (lanl/friendlyNets), a genome-scale metabolic model of Sporocytophaga myxococcoides. It holds 7 reactions and 5 genes.
The model file names no subsystems; reactions are grouped by the subsystem or pathway that their identifiers have in BiGG, VMH, KEGG or MetaCyc, so a group may be only a fragment of its pathway.

1. ATP:4-amino-5-hydroxymethyl-2-methylpyrimidine 5-phosphotransferase (rxn02484_c0), EC 2.7.1.49
   Toxopyrimidine + ATP => 4-Amino-5-phosphomethyl-2-methylpyrimidine + ADP + H+  (cytosol)
   Genes: GAL87353.1

2. ATP:4-amino-2-methyl-5-phosphomethylpyrimidine phosphotransferase (rxn03108_c0), EC 2.7.4.7
   ATP + H+ + 4-Amino-5-phosphomethyl-2-methylpyrimidine => ADP + 4-Amino-2-methyl-5-diphosphomethylpyrimidine  (cytosol)
   Genes: GAL87353.1

3. 2-methyl-4-amino-5-hydroxymethylpyrimidine-diphosphate:4-methyl-5-(2-phosphoethyl)-thiazole 2-methyl-4-aminopyridine-5-methenyltransferase (rxn02305_c0), EC 2.5.1.3
   4-Methyl-5--2-phosphoethyl-thiazole + 4-Amino-2-methyl-5-diphosphomethylpyrimidine => Thiamine phosphate + PPi  (cytosol)
   Genes: GAL87352.1

4. ATP:thiamin-phosphate phosphotransferase (rxn00438_c0), EC 2.7.4.16
   ATP + H+ + Thiamine phosphate => ADP + TPP  (cytosol)
   Genes: GAL83062.1

5. thiamine-phosphate diphosphorylase (rxn23042_c0), EC 2.5.1.3
   2-(2-Carboxy-4-methylthiazol-5-yl)ethyl phosphate + 2 H+ + 4-Amino-2-methyl-5-diphosphomethylpyrimidine => CO2 + PPi + Thiamine phosphate  (cytosol)
   Genes: GAL87352.1

6. thiC (gene name) (rxn20643_c0), EC 4.1.99.17
   S-Adenosyl-L-methionine + AIR <=> CO + Formate + L-Methionine + H+ + 4-Amino-5-phosphomethyl-2-methylpyrimidine + 5'-Deoxyadenosine  (cytosol)
   Genes: GAL87355.1

7. 1-Deoxy-D-xylulose-5-phosphate pyruvate-lyase (carboxylating) (rxn03909_c0), EC 2.2.1.7
   Pyruvate + H+ + Glyceraldehyde3-phosphate => CO2 + 1-deoxy-D-xylulose5-phosphate  (cytosol)
   Genes: GAL84528.1

Genes: GAL87352.1, GAL87353.1, GAL84528.1, GAL83062.1, GAL87355.1